Path2Models BMID000000142283: Fluorobenzoate degradation
Organism: Microcoleus sp. PCC 7113
2 reactions and 3 genes.
The model assigns no subsystems; reactions are grouped by the KEGG pathway of their KEGG reaction, so a group may be only a fragment of its pathway. Arrows are two-way because the pipeline did not curate directions.

reaction | equation | compartment | EC | gene rule | PMID
MNXR60665_i: 4-fluoromuconolactone lactonohydrolase | H2O + 4-Fluoromuconolactone ⇌ 2 H(+) + maleylacetate + fluoride | intracellular | 3.1.1.45 | Mic7113_1730 or Mic7113_4358 or Mic7113_5175 | -
MNXR60664_i: 5-fluoromuconolactone lactonohydrolase | H2O + 5-Fluoromuconolactone ⇌ 2 H(+) + maleylacetate + fluoride | intracellular | 3.1.1.45 | Mic7113_1730 or Mic7113_4358 or Mic7113_5175 | -

Genes: Mic7113_1730, Mic7113_4358, Mic7113_5175